One subsystem of MGYG000309618.gff (ParkinsonLab/ChickenGIT_modeling), a genome-scale metabolic model of an organism or community that the file does not name: 17 reactions and 1 gene.

- NAD + Ethanol ⇌ H+ + NADH + Acetaldehyde in the cytosol. Ethanol:NAD+ oxidoreductase (EC 1.1.1.1), encoded by MGYG000309618_13_15826_16908.
- NAD + Glycerol ⇌ H+ + NADH + D-Glyceraldehyde in the cytosol. Glycerol:NAD+ oxidoreductase (EC 1.1.1.1), encoded by MGYG000309618_13_15826_16908.
- NAD + Retinol ⇌ H+ + NADH + Retinal in the cytosol. Retinol:NAD+ oxidoreductase (EC 1.1.1.1), encoded by MGYG000309618_13_15826_16908.
- H+ + NADH + Propanal ⇌ NAD + Optal in the cytosol. Propane-1,3-diol:NAD+ 1-oxidoreductase (EC 1.1.1.202), encoded by MGYG000309618_13_15826_16908.
- NAD + 2-phenylethanol ⇌ H+ + NADH + alpha-Tolualdehyde in the cytosol. Phenylethylalcohol:NAD+ oxidoreductase (EC 1.1.1.1), encoded by MGYG000309618_13_15826_16908.
- NAD + Tyrosol ⇌ H+ + NADH + 4-Hydroxyphenylacetaldehyde in the cytosol. 4-Hydroxyphenylethanol:NAD+ oxidoreductase (EC 1.1.1.1), encoded by MGYG000309618_13_15826_16908.
- NAD + 5beta-Cholestane-3alpha,7alpha,26-triol ⇌ H+ + NADH + 3alpha,7alpha-Dihydroxy-5beta-cholestan-26-al in the cytosol. rxn03282 (EC 1.1.1.1), encoded by MGYG000309618_13_15826_16908.
- NAD + 3,4-Dihydroxyphenylethyleneglycol ⇌ H+ + NADH + 3,4-Dihydroxymandelaldehyde in the cytosol. 3,4-Dihydroxyphenylethyleneglycol:NAD+ oxidoreductase (EC 1.1.1.1), encoded by MGYG000309618_13_15826_16908.
- NAD + Isoamyl alcohol ⇌ H+ + NADH + 3-Methylbutanal in the cytosol. 3-Methylbutanol:NAD(P) oxidoreductase (EC 1.1.1.1), encoded by MGYG000309618_13_15826_16908.
- NAD + 1-Naphthalenemethanol ⇌ H+ + NADH + 1-Naphthaldehyde in the cytosol. 1-hydroxymethylnaphthalene:NAD+ oxidoreductase (EC 1.1.1.1), encoded by MGYG000309618_13_15826_16908.
- NAD + (2-Naphthyl)methanol ⇌ H+ + NADH + 2-Naphthaldehyde in the cytosol. (2-naphthyl)methanol:NAD+ oxidoreductase (EC 1.1.1.1), encoded by MGYG000309618_13_15826_16908.
- H+ + NADH + Chloral hydrate → H2O + NAD + Trichloroethanol in the cytosol. Trichloroethanol:NAD+ oxidoreductase (EC 1.1.1.1), encoded by MGYG000309618_13_15826_16908.
- H+ + NADH + Aldophosphamide ⇌ NAD + Alcophosphamide in the cytosol. alcophosphamide:NAD+ oxidoreductase (EC 1.1.1.1), encoded by MGYG000309618_13_15826_16908.
- NAD + 2-Phenyl-1,3-propanediol monocarbamate ⇌ H+ + NADH + 3-Carbamoyl-2-phenylpropionaldehyde in the cytosol. 2-phenyl-1,3-propanediol monocarbamate:NAD+ oxidoreductase (EC 1.1.1.1), encoded by MGYG000309618_13_15826_16908.
- NAD + 4-Hydroxy-5-phenyltetrahydro-1,3-oxazin-2-one ⇌ H+ + NADH + 5-Phenyl-1,3-oxazinane-2,4-dione in the cytosol. 4-hydroxy-5-phenyltetrahydro-1,3-oxazin-2-one:NAD+ oxidoreductase (EC 1.1.1.1), encoded by MGYG000309618_13_15826_16908.
- NAD + trans-3-Chloro-2-propene-1-ol ⇌ H+ + NADH + 3-Chloroallyl aldehyde in the cytosol. trans-3-Chloro-2-propene-1-ol:NAD+ oxidoreductase (EC 1.1.1.1), encoded by MGYG000309618_13_15826_16908.
- NAD + cis-3-Chloro-2-propene-1-ol ⇌ H+ + NADH + cis-3-Chloroallyl aldehyde in the cytosol. cis-3-Chloro-2-propene-1-ol:NAD+ oxidoreductase (EC 1.1.1.1), encoded by MGYG000309618_13_15826_16908.

Subsystem: butanol and isobutanol biosynthesis (engineered)